One subsystem of Ochrobactrum_A_rhizosphaerae_MAG_01_testmultiplegenomes (TheMEMOLab/SalmonMicrobialGenomeAtlas_SMGA), a genome-scale metabolic model of an organism or community that the file does not name: 3 reactions and 2 genes.
The model file names no subsystems; reactions are grouped by the subsystem or pathway that their identifiers have in BiGG, VMH, KEGG or MetaCyc, so a group may be only a fragment of its pathway.

1. carbonate hydro lyase carbon dioxide forming, EC 4.2.1.1
   H+ + Bicarbonate <=> H2O + CO2  (cytosol)
   Genes: Ochrobactrum_A_rhizosphaerae_MAG_01__testmultiplegenomes.RAST.CDS.2389

2. ammonia NAD plus oxidoreductase, EC 1.7.1.10, 1.7.99.1
   H2O + Ammonium + Nicotinamide adenine dinucleotide <=> 2 H+ + Nicotinamide adenine dinucleotide - reduced + hdxlamn  (cytosol)
   Genes: Ochrobactrum_A_rhizosphaerae_MAG_01__testmultiplegenomes.RAST.CDS.1

3. carbamate hydro lyase, EC 3.5.1.110, 4.2.1.104
   2 H+ + cbmt => CO2 + Ammonium  (cytosol)
   Genes: unknown gene

Subsystem: Nitrogen metabolism